Path2Models BMID000000140548: Reactions with no subsystem (part 2 of 5)
Organism: Staphylococcus pseudintermedius (strain HKU10-03)
681 reactions and 429 genes.

137. MNXR62356_i, EC 3.4.16.-
   H(+) + a peptidoglycan tetramer with L,D cross-links (L-lys-D-Asn-L-Lys) + 4 D-alanine zwitterion + Undecaprenyl diphosphate ⇌ 2 a peptidoglycan dimer (tetrapeptide) + 3 H2O  (intracellular)

138. MNXR62355_i, EC 2.4.1.129
   H(+) + a peptidoglycan dimer (tetrapeptide) + Undecaprenyl diphosphate ⇌ 2 N-acetylmuramoyl-L-alanyl-D-isoglutaminyl-N-(β-D-asparaginyl)-L-lysyl-D-alanine-diphosphoundecaprenyl-N-acetylglucosamine  (intracellular)
   Genes: MetaCyc_GH0P_904_MONOMER or MetaCyc_GH0P_1178_MONOMER or MetaCyc_GH0P_1341_MONOMER or MetaCyc_GH0P_1523_MONOMER

139. MNXR21402_i
   N-acetylmuramoyl-L-alanyl-D-isoglutaminyl-N-(β-D-asparatyl)-L-lysyl-D-alanine-diphosphoundecaprenyl-N-acetylglucosamine + NH4(+) ⇌ N-acetylmuramoyl-L-alanyl-D-isoglutaminyl-N-(β-D-asparaginyl)-L-lysyl-D-alanine-diphosphoundecaprenyl-N-acetylglucosamine + H2O  (intracellular)

140. MNXR35070_i, EC 3.4.17.14
   D-alanine zwitterion + UDP-N-acetylmuramoyl-L-alanyl-γ-D-glutamyl-L-lysyl-D-alanine ⇌ UDP-N-acetylmuramoyl-L-alanyl-gamma-D-glutamyl-L-lysyl-D-alanyl-D-alanine(3-) + H2O  (intracellular)

141. MNXR26369_i, EC 6.3.2.10
   H(+) + UDP-N-acetylmuramoyl-L-alanyl-gamma-D-glutamyl-L-lysyl-D-alanyl-D-alanine(3-) + ADP + phosphate ⇌ ATP + D-alanyl-D-alanine + UDP-N-acetylmuramoyl-L-alanyl-D-gamma-glutamyl-L-lysine(3-)  (intracellular)
   Genes: MetaCyc_GH0P_1810_MONOMER

142. MNXR36198_i, EC 2.7.8.13
   UDP-N-acetylmuramoyl-L-alanyl-gamma-D-glutamyl-L-lysyl-D-alanyl-D-alanine(3-) + ditrans,octacis-undecaprenyl phosphate ⇌ undecaprenyldiphosphonato-N-acetylmuramoyl-L-alanyl-D-gamma-glutamyl-L-lysyl-D-alanyl-D-alanine + UMP(2-)  (intracellular)
   Genes: MetaCyc_GH0P_906_MONOMER

143. RXN-14025
   UMP(2-) + H2O ⇌ uridine + phosphate  (intracellular)
   Genes: MetaCyc_GH0P_634_MONOMER or MetaCyc_GH0P_898_MONOMER or MetaCyc_GH0P_2147_MONOMER

144. MNXR14429_i, EC 3.1.3.2, 3.6.1.29, 3.6.1.5
   H(+) + 2 H(+) + UMP(2-) + 2 phosphate ⇌ UTP (3-) + 2 H2O  (intracellular)

145. MNXR24364_i
   H2O + an oxidized flavodoxin + dUTP(3-) ⇌ UTP (3-) + a reduced flavodoxin  (intracellular)

146. MNXR24366_i
   H2O + dGTP(3-) + an oxidized flavodoxin ⇌ a reduced flavodoxin + GTP  (intracellular)

147. MNXR24363_i
   H2O + dCTP(3-) + an oxidized flavodoxin ⇌ a reduced flavodoxin + CTP(3-)  (intracellular)

148. MNXR9881_i, EC 3.6.1.5
   2 H2O + CTP(3-) ⇌ H(+) + 2 H(+) + CMP + 2 phosphate  (intracellular)

149. MNXR24844_i, EC 2.7.7.72
   ATP + a tRNA precursor + 2 CTP(3-) ⇌ 3 diphosphate(3-) + a tRNA containing a 3' CCA end  (intracellular)
   Genes: MetaCyc_GH0P_1185_MONOMER

150. MNXR24114_i, EC 2.7.7.63
   H(+) + an apo glycine-cleavage complex H protein + lipoate + ATP ⇌ diphosphate(3-) + AMP + a [glycine-cleavage complex H protein] N6-lipoyl-L-lysine  (intracellular)
   Genes: MetaCyc_GH0P_301_MONOMER or MetaCyc_GH0P_755_MONOMER or MetaCyc_GH0P_1254_MONOMER

151. MNXR62758_i, EC 2.7.7.63
   AMP + a [glycine-cleavage complex H protein] N6-lipoyl-L-lysine ⇌ an apo glycine-cleavage complex H protein + lipoyl-AMP(1-)  (intracellular)
   Genes: MetaCyc_GH0P_301_MONOMER or MetaCyc_GH0P_755_MONOMER or MetaCyc_GH0P_1254_MONOMER

152. MNXR63595_i, EC 2.7.7.63
   AMP + a [lipoyl-carrier protein] N6-lipoyl-L-lysine ⇌ lipoyl-AMP(1-) + lipoylprotein  (intracellular)
   Genes: MetaCyc_GH0P_301_MONOMER or MetaCyc_GH0P_755_MONOMER or MetaCyc_GH0P_1254_MONOMER

153. MNXR62751_i, EC 3.5.1.-
   H2O + a [lipoyl-carrier protein] N6-lipoyl-L-lysine ⇌ lipoate + lipoylprotein  (intracellular)

154. MNXR62752_i, EC 2.3.1.200
   a [lipoyl-carrier protein] N6-lipoyl-L-lysine + glycine cleavage system lipoyl carrier ⇌ a [glycine-cleavage complex H protein] N6-lipoyl-L-lysine + lipoylprotein  (intracellular)

155. MNXR36946_i, EC 3.6.1.19
   H2O + ribonucleoside triphosphate ⇌ H(+) + diphosphate(3-) + a nucleoside monophosphate  (intracellular)
   Genes: MetaCyc_GH0P_172_MONOMER or MetaCyc_GH0P_1187_MONOMER

156. MNXR61637_i, EC 3.1.11.6
   H2O + single-stranded DNA ⇌ a single-stranded oligodeoxyribonucleotide + a nucleoside monophosphate  (intracellular)
   Genes: MetaCyc_GH0P_1244_MONOMER or MetaCyc_GH0P_1245_MONOMER

157. 5'-ribonucleotide phosphohydrolase (MNXR36394_i), EC 3.1.3.31, 3.1.3.5
   H2O + a nucleoside monophosphate ⇌ ribonucleoside + phosphate  (intracellular)
   Genes: MetaCyc_GH0P_634_MONOMER or MetaCyc_GH0P_898_MONOMER or MetaCyc_GH0P_2147_MONOMER

158. MNXR37948_i, EC 3.1.11.-
   DNA ⇌ a nucleoside monophosphate  (intracellular)
   Genes: MetaCyc_GH0P_868_MONOMER

159. MNXR38001_i, EC 3.1.13.5
   a tRNA precursor with a 5' extension and a short 3' extension ⇌ a tRNA precursor with a 5' extension + a nucleoside monophosphate  (intracellular)

160. MNXR24308_i, EC 3.1.26.5
   a tRNA precursor with a 5' extension ⇌ a single-stranded RNA + an uncharged tRNA  (intracellular)
   Genes: MetaCyc_GH0P_2_MONOMER

161. MNXR19665_i, EC 3.1.26.5
   a tRNA precursor with a 5' extension and a short 3' extension ⇌ a single-stranded RNA + a tRNA precursor with a short 3' extension  (intracellular)
   Genes: MetaCyc_GH0P_2_MONOMER

162. MNXR19663_i, EC 3.1.26.3
   RNase III mRNA processing substrate ⇌ RNase III processing product mRNA + 2 a single-stranded RNA  (intracellular)
   Genes: MetaCyc_GH0P_225_MONOMER or MetaCyc_GH0P_967_MONOMER

163. MNXR38002_i, EC 3.1.13.5
   a tRNA precursor with a short 3' extension ⇌ an uncharged tRNA + a nucleoside monophosphate  (intracellular)

164. MNXR38000_i, EC 2.7.7.56
   ribonucleoside diphosphate + an uncharged tRNA ⇌ a tRNA precursor with a short 3' extension + phosphate  (intracellular)

165. MNXR37944_i, EC 3.1.13.1
   a tRNA precursor with a 5' extension and a long 3' trailer ⇌ a tRNA precursor with a 5' extension + a nucleoside monophosphate  (intracellular)
   Genes: MetaCyc_GH0P_516_MONOMER

166. MNXR37999_i, EC 2.7.7.56
   ribonucleoside diphosphate + a tRNA precursor with a 5' extension ⇌ a tRNA precursor with a 5' extension and a short 3' extension + phosphate  (intracellular)

167. MNXR24313_i, EC 3.1.26.12
   a polycistronic tRNA precursor ⇌ a tRNA precursor with a 5' extension and a short 3' extension + a polycistronic tRNA precursor  (intracellular)

168. MNXR37998_i, EC 3.1.13.1
   a tRNA precursor with a 5' extension and a long 3' trailer ⇌ a tRNA precursor with a 5' extension and a short 3' extension + a nucleoside monophosphate  (intracellular)
   Genes: MetaCyc_GH0P_1028_MONOMER

169. MNXR61655_i, EC 3.1.26.4
   H2O + a RNA-DNA hybrid ⇌ DNA + a nucleoside monophosphate  (intracellular)
   Genes: MetaCyc_GH0P_865_MONOMER or MetaCyc_GH0P_996_MONOMER

170. MNXR61738_i, EC 3.2.2.21
   DNA + an alkylated nucleobase ⇌ an alkylated DNA + H2O  (intracellular)
   Genes: MetaCyc_GH0P_2083_MONOMER

171. MNXR61938_i, EC 6.5.1.2
   DNA + NAD(+) + (deoxynucleotides)(m) ⇌ AMP + beta-nicotinamide D-ribonucleotide + (deoxynucleotides)(m)  (intracellular)
   Genes: MetaCyc_GH0P_1721_MONOMER

172. MNXR61647_i, EC 3.1.21.7
   H2O + DNA ⇌ a 5'-phospho terminated DNA + a 3'-hydroxy terminated DNA  (intracellular)
   Genes: MetaCyc_GH0P_158_MONOMER

173. MNXR36856_i, EC 3.1.21.3
   ATP + DNA ⇌ ADP + a double stranded DNA with 5'-terminal phosphate + phosphate  (intracellular)
   Genes: MetaCyc_GH0P_981_MONOMER

174. Deoxynucleoside triphosphate:DNA deoxynucleotidyltransferase (MNXR59141_i), EC 2.7.7.31, 2.7.7.49, 2.7.7.7
   2'-deoxyribonucleoside triphosphate + DNA ⇌ diphosphate(3-) + DNA  (intracellular)
   Genes: MetaCyc_GH0P_868_MONOMER or MetaCyc_GH0P_141_MONOMER or MetaCyc_GH0P_151_MONOMER or MetaCyc_GH0P_1017_MONOMER or MetaCyc_GH0P_1170_MONOMER or MetaCyc_GH0P_1380_MONOMER or MetaCyc_GH0P_1474_MONOMER or MetaCyc_GH0P_1484_MONOMER or MetaCyc_GH0P_1709_MONOMER or MetaCyc_GH0P_1710_MONOMER or MetaCyc_GH0P_2530_MONOMER

175. MNXR36914_i, EC 3.2.2.23
   DNA + 2,6-diamino-5-formamido-4-hydroxypyrimidine ⇌ a DNA containing ring-opened 7-methylguanine + H2O  (intracellular)
   Genes: MetaCyc_GH0P_1473_MONOMER

176. MNXR62641_i, EC 2.5.1.3
   2 H(+) + 2-Methyl-4-amino-5-hydroxymethylpyrimidine diphosphate + (R,Z)- 2-(2-carboxy-4-methylthiazol-5(2H)-ylidene)ethyl phosphate ⇌ diphosphate(3-) + CO(2) + thiamine(1+) monophosphate(2-)  (intracellular)
   Genes: MetaCyc_GH0P_1822_MONOMER

177. MNXR61463_i, EC 1.2.4.4
   H(+) + 3-methyl-2-oxobutanoate + an [apo BCAA dehydrogenase E2 protein] N6-lipoyl-L-lysine ⇌ an [apo BCAA dehydrogenase E2 protein] N6-S-[2-methylpropanoyl]dihydrolipoyl-L-lysine + CO(2)  (intracellular)
   Genes: MetaCyc_GH0P_1235_MONOMER or MetaCyc_GH0P_1236_MONOMER

178. MNXR19382_i, EC 2.3.1.168
   isobutyryl-CoA + an [apo BCAA dehydrogenase E2 protein] N6-dihydrolipoyl-L-lysine ⇌ an [apo BCAA dehydrogenase E2 protein] N6-S-[2-methylpropanoyl]dihydrolipoyl-L-lysine + CoA  (intracellular)
   Genes: MetaCyc_GH0P_1234_MONOMER

179. MNXR37315_i, EC 2.3.1.41
   a 3-oxo-cis-Δ7-tetradecenoyl-[acp] + CO(2) + holo-[acyl-carrier protein] ⇌ a cis-Δ5-dodecenoyl-[acp] + a malonyl-[acp]  (intracellular)
   Genes: MetaCyc_GH0P_687_MONOMER or MetaCyc_GH0P_688_MONOMER

180. MNXR24132_i, EC 1.3.1.10
   H(+) + a trans-Δ3-cis-Δ5-dodecenoyl-[acp] + NADPH ⇌ a cis-Δ5-dodecenoyl-[acp] + NADP(+)  (intracellular)

181. RXN-14014
   (4S)-4-hydroxy-2,3,4,5-tetrahydro-(2S)-dipicolinate + NADPH + H(+) ⇌ (S)-2,3,4,5-tetrahydrodipicolinate(2-) + NADP(+) + H2O  (intracellular)
   Genes: MetaCyc_GH0P_1131_MONOMER

182. MNXR9994_i, EC 1.1.1.201
   H(+) + 3alpha,12alpha-dihydroxy-7-oxo-5beta-cholanate + NADPH ⇌ 7-epicholate + NADP(+)  (intracellular)

183. 12beta-hydroxysteroid:NADP+ 12-oxidoreductase (MNXR6898_i), EC 1.1.1.238
   H(+) + 3alpha,7alpha-dihydroxy-12-oxo-5beta-cholanate + NADPH ⇌ 3alpha,7alpha,12beta-trihydroxy-5beta-cholanate + NADP(+)  (intracellular)

184. 3alpha,7alpha,12alpha-trihydroxy-5beta-cholanate:NADP+ 12-oxidoreductase (MNXR7088_i), EC 1.1.1.176
   H(+) + 3alpha,7alpha-dihydroxy-12-oxo-5beta-cholanate + NADPH ⇌ cholate + NADP(+)  (intracellular)

185. MNXR21502_i, EC 1.1.1.-
   H(+) + NADH(2-) + 3-dehydrocholate ⇌ cholate + NAD(+)  (intracellular)

186. 3alpha,7alpha,12alpha-Trihydroxy-5beta-cholanate:NAD+ 7-oxidoreductase (MNXR6858_i), EC 1.1.1.159
   H(+) + NADH(2-) + 3alpha,12alpha-dihydroxy-7-oxo-5beta-cholanate ⇌ cholate + NAD(+)  (intracellular)
   Genes: MetaCyc_GH0P_965_MONOMER

187. MNXR64148_i, EC 1.2.1.-
   H2O + fatty aldehyde + NAD(+) ⇌ 2 H(+) + NADH(2-) + a straight chain 2,3,4-saturated fatty acid  (intracellular)

188. MNXR64149_i, EC 6.2.1.-
   diphosphate(3-) + AMP + a straight chain 2,3,4-saturated fatty acyl CoA ⇌ CoA + ATP + a straight chain 2,3,4-saturated fatty acid  (intracellular)

189. MNXR23953_i, EC 1.3.1.9
   H(+) + NADH(2-) + a trans tetradec-2-enoyl-[acp] ⇌ a myristoyl-[acp] + NAD(+)  (intracellular)
   Genes: MetaCyc_GH0P_713_MONOMER

190. MNXR63797_i, EC 2.3.1.41
   H(+) + a myristoyl-[acp] + malonyl-CoA ⇌ CoA + CO(2) + a 3-oxo-palmitoyl-[acp]  (intracellular)
   Genes: MetaCyc_GH0P_687_MONOMER or MetaCyc_GH0P_688_MONOMER

191. MNXR37885_i, EC 2.3.1.41
   CO(2) + a 3-oxo-palmitoyl-[acp] + holo-[acyl-carrier protein] ⇌ a myristoyl-[acp] + a malonyl-[acp]  (intracellular)
   Genes: MetaCyc_GH0P_687_MONOMER or MetaCyc_GH0P_688_MONOMER

192. MNXR64009_i, EC 2.3.1.41
   a cis-delta17-C36:1-[acp] + a malonyl-[acp] ⇌ a cis-delta19-3-oxo-C38:1-[acp] + CO(2) + holo-[acyl-carrier protein]  (intracellular)
   Genes: MetaCyc_GH0P_687_MONOMER or MetaCyc_GH0P_688_MONOMER

193. MNXR64012_i, EC 1.1.1.100
   H(+) + a cis-delta19-3-oxo-C38:1-[acp] + NADPH ⇌ a cis-delta19-3-hydroxyC38:1-[acp] + NADP(+)  (intracellular)

194. MNXR3146_i, EC 1.1.1.86
   H(+) + (S)-2-hydroxy-2-ethyl-3-oxobutanoate + NADPH ⇌ (2R,3R)-2,3-dihydroxy-3-methylpentanoate + NADP(+)  (intracellular)
   Genes: MetaCyc_GH0P_1784_MONOMER

195. CoA:NADP+ oxidoreductase (MNXR7354_i), EC 1.8.1.14
   H(+) + CoA-disulfide + NADPH ⇌ 2 CoA + NADP(+)  (intracellular)
   Genes: MetaCyc_GH0P_679_MONOMER

196. RXN-14050
   1-pyrroline-3-hydroxy-5-carboxylate + NADP(+) + 2 H2O ⇌ NADPH + H(+) + 4-hydroxy-L-glutamate: C5H8NO5  (intracellular)
   Genes: MetaCyc_GH0P_665_MONOMER

197. MNXR62989_i, EC 1.1.1.100
   H(+) + NADPH + 3-oxo-docosapentaenoyl-CoA ⇌ NADP(+) + 3-hydroxy-docosapentaenoyl-CoA  (intracellular)
   Genes: MetaCyc_GH0P_965_MONOMER or MetaCyc_GH0P_1035_MONOMER

198. MNXR21506_i, EC 1.1.1.100
   H(+) + a 3-oxo-glutaryl-[acp] methyl ester + NADPH ⇌ a 3R-hydroxyglutaryl-[acp] methyl ester + NADP(+)  (intracellular)
   Genes: MetaCyc_GH0P_965_MONOMER or MetaCyc_GH0P_1035_MONOMER

199. MNXR21507_i, EC 4.2.1.59
   a 3R-hydroxyglutaryl-[acp] methyl ester ⇌ an enoylglutaryl-[acp] methyl ester + H2O  (intracellular)

200. MNXR20967_i, EC 1.3.1.10
   H(+) + a trans-Δ3-cis-Δ7-tetradecenoyl-[acp] + NADPH ⇌ a cis-Δ7-tetradecenoyl-[acp] + NADP(+)  (intracellular)

201. MNXR37316_i, EC 2.3.1.41
   a 3-oxo-cis-Δ9-hexadecenoyl-[acp] + CO(2) + holo-[acyl-carrier protein] ⇌ a cis-Δ7-tetradecenoyl-[acp] + a malonyl-[acp]  (intracellular)

202. MNXR64020_i, EC 2.3.1.41
   a cis-delta11-3-oxo-C30:1-[acp] + CO(2) + holo-[acyl-carrier protein] ⇌ a cis-delta9-C28:1-[acp] + a malonyl-[acp]  (intracellular)
   Genes: MetaCyc_GH0P_687_MONOMER or MetaCyc_GH0P_688_MONOMER

203. MNXR64045_i, EC 2.3.1.41
   a cis-delta5-C24:1-[acp] + a malonyl-[acp] ⇌ a cis-delta7-3-oxo-C26:1-[acp] + CO(2) + holo-[acyl-carrier protein]  (intracellular)
   Genes: MetaCyc_GH0P_687_MONOMER or MetaCyc_GH0P_688_MONOMER

204. MNXR64052_i, EC 1.1.1.100
   H(+) + a cis-delta7-3-oxo-C26:1-[acp] + NADPH ⇌ a cis-delta7-3-hydroxyC26:1-[acp] + NADP(+)  (intracellular)

205. MNXR19616_i, EC 1.1.1.100
   H(+) + NADPH + a 3-oxoacyl-[acp] ⇌ NADP(+) + a (3R)-3-hydroxyacyl-[acyl-carrier protein]  (intracellular)
   Genes: MetaCyc_GH0P_965_MONOMER or MetaCyc_GH0P_1035_MONOMER

206. MNXR19611_i, EC 4.2.1.59
   H2O + a trans-2-enoyl-[acyl-carrier protein] ⇌ a (3R)-3-hydroxyacyl-[acyl-carrier protein]  (intracellular)

207. MNXR20971_i, EC 1.3.1.10
   H(+) + a trans-Δ3-cis-Δ9-hexadecenoyl-[acp] + NADPH ⇌ NADP(+) + a palmitoleoyl-[acp]  (intracellular)

208. MNXR37888_i, EC 3.1.2.14
   H2O + a palmitoleoyl-[acp] ⇌ H(+) + holo-[acyl-carrier protein] + palmitoleate  (intracellular)

209. MNXR37887_i, EC 3.1.2.14
   H2O + a palmitoyl-[acp] ⇌ H(+) + palmitate + holo-[acyl-carrier protein]  (intracellular)

210. MNXR64034_i, EC 2.3.1.41
   a cis-delta11-C30:1-[acp] + a malonyl-[acp] ⇌ a cis-delta13-3-oxo-C32:1-[acp] + CO(2) + holo-[acyl-carrier protein]  (intracellular)
   Genes: MetaCyc_GH0P_687_MONOMER or MetaCyc_GH0P_688_MONOMER

211. MNXR64039_i, EC 1.1.1.100
   H(+) + a cis-delta13-3-oxo-C32:1-[acp] + NADPH ⇌ a cis-delta13-3-hydroxyC32:1-[acp] + NADP(+)  (intracellular)

212. MNXR23888_i, EC 1.1.1.100
   H(+) + a 3-oxo-petroslinoyl-[acp] + NADPH ⇌ a (R)-3-hydroxypetroselinoyl-[acp] + NADP(+)  (intracellular)

213. MNXR64051_i, EC 1.1.1.100
   H(+) + a cis-delta15-3-oxo-C34:1-[acp] + NADPH ⇌ a cis-delta15-3-hydroxyC34:1-[acp] + NADP(+)  (intracellular)

214. MNXR64059_i, EC 1.1.1.100
   H(+) + a cis,cis-delta19,37-3-oxo-C56:2-[acp] + NADPH ⇌ a cis,cis-delta19,37-3-hydroxy-C56:2-[acp] + NADP(+)  (intracellular)
   Genes: MetaCyc_GH0P_965_MONOMER or MetaCyc_GH0P_1035_MONOMER

215. MNXR64065_i, EC 1.1.1.100
   H(+) + a cis,cis-delta15,27-3-oxo-C46:2-[acp] + NADPH ⇌ a cis,cis-delta15,27-3-hydroxyC46:2-[acp] + NADP(+)  (intracellular)
   Genes: MetaCyc_GH0P_965_MONOMER or MetaCyc_GH0P_1035_MONOMER

216. MNXR20331_i, EC 1.3.1.10
   H(+) + a trans-2-enoyl-[acyl-carrier protein] + NADPH ⇌ NADP(+) + a 2,3,4-saturated fatty acyl-[acp]  (intracellular)

217. MNXR20330_i, EC 1.3.1.9
   H(+) + NADH(2-) + a trans-2-enoyl-[acyl-carrier protein] ⇌ a 2,3,4-saturated fatty acyl-[acp] + NAD(+)  (intracellular)
   Genes: MetaCyc_GH0P_713_MONOMER

218. MNXR36837_i, EC 2.3.1.41
   CO(2) + a 3-oxoacyl-[acp] + holo-[acyl-carrier protein] ⇌ a 2,3,4-saturated fatty acyl-[acp] + a malonyl-[acp]  (intracellular)
   Genes: MetaCyc_GH0P_687_MONOMER or MetaCyc_GH0P_688_MONOMER

219. MNXR63931_i, EC 2.3.1.51
   a 1,2-diacylglycerol-3-phosphate + holo-[acyl-carrier protein] ⇌ 1-acyl-sn-glycerol 3-phosphate + a 2,3,4-saturated fatty acyl-[acp]  (intracellular)
   Genes: MetaCyc_GH0P_1520_MONOMER

220. acyl-ACP:1-acyl-sn-glycerol-3-phosphate 2-O-acyltransferase (MNXR61131_i), EC 2.3.1.51
   a 1,2-diacylglycerol-3-phosphate + holo-[acyl-carrier protein] ⇌ 1-acyl-sn-glycerol 3-phosphate + acyl-[acyl-carrier protein]  (intracellular)
   Genes: MetaCyc_GH0P_1520_MONOMER

221. acyl-[acyl-carrier-protein]:NAD+ oxidoreductase (MNXR56671_i), EC 1.3.1.9
   H(+) + NADH(2-) + a trans-2-enoyl-[acyl-carrier protein] ⇌ NAD(+) + acyl-[acyl-carrier protein]  (intracellular)
   Genes: MetaCyc_GH0P_713_MONOMER

222. MNXR61508_i, EC 2.3.1.41
   CO(2) + a 3-oxoacyl-[acp] + holo-[acyl-carrier protein] ⇌ a malonyl-[acp] + acyl-[acyl-carrier protein]  (intracellular)
   Genes: MetaCyc_GH0P_687_MONOMER or MetaCyc_GH0P_688_MONOMER

223. MNXR64047_i, EC 2.3.1.41
   a cis-delta13-C32:1-[acp] + a malonyl-[acp] ⇌ a cis-delta15-3-oxo-C34:1-[acp] + CO(2) + holo-[acyl-carrier protein]  (intracellular)
   Genes: MetaCyc_GH0P_687_MONOMER or MetaCyc_GH0P_688_MONOMER

224. MNXR64038_i, EC 2.3.1.41
   a cis-docos-3-enoyl-[acp] + a malonyl-[acp] ⇌ a cis-delta5-3-oxo-C24:1-[acp] + CO(2) + holo-[acyl-carrier protein]  (intracellular)
   Genes: MetaCyc_GH0P_687_MONOMER or MetaCyc_GH0P_688_MONOMER

225. MNXR64080_i, EC 1.1.1.100
   H(+) + a cis-delta5-3-oxo-C24:1-[acp] + NADPH ⇌ a cis-delta5-3-hydroxyC24:1-[acp] + NADP(+)  (intracellular)

226. MNXR64073_i, EC 1.1.1.100
   H(+) + a cis,cis-delta9,27-3-oxo-C46:2-[acp] + NADPH ⇌ a cis,cis-delta9,27-3-hydroxyC46:2-[acp] + NADP(+)  (intracellular)
   Genes: MetaCyc_GH0P_965_MONOMER or MetaCyc_GH0P_1035_MONOMER

227. MNXR23878_i, EC 1.1.1.100
   H(+) + NADPH + a 3-oxo-myristoyl-[acp] ⇌ NADP(+) + an (3R)-3-hydroxymyristoyl-[acp]  (intracellular)

228. MNXR23879_i, EC 4.2.1.59
   H2O + a trans tetradec-2-enoyl-[acp] ⇌ an (3R)-3-hydroxymyristoyl-[acp]  (intracellular)
   Genes: MetaCyc_GH0P_1828_MONOMER

229. MNXR24130_i, EC 1.1.1.100
   H(+) + a 3-oxo-cis-Δ5-dodecenoyl-[acp] + NADPH ⇌ a 3R-hydroxy cis Δ5-dodecenoyl-[acp] + NADP(+)  (intracellular)
   Genes: MetaCyc_GH0P_965_MONOMER or MetaCyc_GH0P_1035_MONOMER

230. MNXR24131_i, EC 4.2.1.59
   a trans-Δ3-cis-Δ5-dodecenoyl-[acp] + H2O ⇌ a 3R-hydroxy cis Δ5-dodecenoyl-[acp]  (intracellular)

231. MNXR64011_i, EC 1.1.1.100
   H(+) + a cis,cis-delta13,31-3-oxo-C50:2-[acp] + NADPH ⇌ a cis,cis-delta13,31-3-hydroxy C50:2-[acp] + NADP(+)  (intracellular)
   Genes: MetaCyc_GH0P_965_MONOMER or MetaCyc_GH0P_1035_MONOMER

232. MNXR24442_i, EC 1.1.1.100
   NADPH + a 3-oxo-behenoyl-[acp] ⇌ NADP(+) + a (R)-3-hydroxybehenoyl-[acp]  (intracellular)
   Genes: MetaCyc_GH0P_965_MONOMER or MetaCyc_GH0P_1035_MONOMER

233. MNXR23894_i
   H(+) + a cis-vaccen-2-enoyl-[acp] + NADPH ⇌ a cis-vaccenoyl-[acp] + NADP(+)  (intracellular)

234. MNXR37890_i, EC 3.1.2.14
   H(+) + cis-vaccenate + holo-[acyl-carrier protein] ⇌ a cis-vaccenoyl-[acp] + H2O  (intracellular)

235. MNXR23868_i, EC 1.1.1.100
   H(+) + NADPH + a 3-oxo-octanoyl-[acp] ⇌ a (R)-3-hydroxyoctanoyl-[acp] + NADP(+)  (intracellular)

236. MNXR20007_i, EC 4.2.1.59
   H2O + a trans oct-2-enoyl-[acp] ⇌ a (R)-3-hydroxyoctanoyl-[acp]  (intracellular)

237. MNXR64037_i, EC 1.1.1.100
   H(+) + a cis,cis-delta9,21-3-oxo-C40:2-[acp] + NADPH ⇌ a cis,cis-delta9,21-3-hydroxyC40:2-[acp] + NADP(+)  (intracellular)
   Genes: MetaCyc_GH0P_965_MONOMER or MetaCyc_GH0P_1035_MONOMER

238. MNXR23871_i, EC 1.1.1.100
   H(+) + NADPH + a 3-oxo-decanoyl-[acp] ⇌ NADP(+) + an (R)-3-hydroxydecanoyl-[acp]  (intracellular)

239. MNXR20342_i, EC 4.2.1.59
   H2O + a trans-Δ2-decenoyl-[acp] ⇌ an (R)-3-hydroxydecanoyl-[acp]  (intracellular)

240. MNXR64025_i, EC 1.1.1.100
   H(+) + a cis,cis-delta17,35-3-oxo-C54:2-[acp] + NADPH ⇌ a cis,cis-delta17,35-3-hydroxyC54:2-[acp] + NADP(+)  (intracellular)
   Genes: MetaCyc_GH0P_965_MONOMER or MetaCyc_GH0P_1035_MONOMER

241. MNXR64058_i, EC 1.1.1.100
   H(+) + a cis,cis-delta5,17-3-oxo-C36:2-[acp] + NADPH ⇌ a cis,cis-delta5,17-3-hydroxyC36:2[acp] + NADP(+)  (intracellular)
   Genes: MetaCyc_GH0P_965_MONOMER or MetaCyc_GH0P_1035_MONOMER

242. MNXR23874_i, EC 1.1.1.100
   H(+) + NADPH + a 3-oxo-dodecanoyl-[acp] ⇌ a (R)-3-hydroxydodecanoyl-[acp] + NADP(+)  (intracellular)

243. MNXR23875_i, EC 4.2.1.59
   H2O + a trans dodec-2-enoyl-[acp] ⇌ a (R)-3-hydroxydodecanoyl-[acp]  (intracellular)

244. MNXR64075_i, EC 1.1.1.100
   H(+) + a cis,cis-delta11,23-3-oxo-C42:2-[acp] + NADPH ⇌ a cis,cis-delta11,23-3-hydroxyC42:2-[acp] + NADP(+)  (intracellular)
   Genes: MetaCyc_GH0P_965_MONOMER or MetaCyc_GH0P_1035_MONOMER

245. MNXR23861_i, EC 1.1.1.100
   H(+) + NADPH + an acetoacetyl-[acp] ⇌ NADP(+) + a (R)-3-hydroxybutanoyl-[acp]  (intracellular)
   Genes: MetaCyc_GH0P_965_MONOMER or MetaCyc_GH0P_1035_MONOMER

246. MNXR20006_i, EC 4.2.1.59
   H2O + a crotonyl-[acp] ⇌ a (R)-3-hydroxybutanoyl-[acp]  (intracellular)

247. MNXR62733_i, EC 1.1.1.100
   H(+) + NADPH + 3-oxo-eicosatrienoyl-CoA ⇌ NADP(+) + 3-hydroxy-eicosatrienoyl-CoA  (intracellular)
   Genes: MetaCyc_GH0P_965_MONOMER or MetaCyc_GH0P_1035_MONOMER

248. MNXR23864_i, EC 1.1.1.100
   H(+) + NADPH + a 3-oxo-hexanoyl-[acp] ⇌ an (R)-3-hydroxyhexanoyl-[acp] + NADP(+)  (intracellular)

249. MNXR23865_i, EC 4.2.1.59
   H2O + a trans hex-2-enoyl-[acp] ⇌ an (R)-3-hydroxyhexanoyl-[acp]  (intracellular)

250. MNXR20969_i, EC 1.1.1.100
   H(+) + a 3-oxo-cis-Δ9-hexadecenoyl-[acp] + NADPH ⇌ a 3R-hydroxy cis Δ9-hexadecenoyl-[acp] + NADP(+)  (intracellular)

251. MNXR20970_i, EC 4.2.1.59
   a 3R-hydroxy cis Δ9-hexadecenoyl-[acp] ⇌ a trans-Δ3-cis-Δ9-hexadecenoyl-[acp] + H2O  (intracellular)

252. MNXR63284_i, EC 1.1.1.36
   H(+) + NADPH + acetoacetyl-CoA ⇌ (R)-3-hydroxybutanoyl-CoA(4-) + NADP(+)  (intracellular)
   Genes: MetaCyc_GH0P_965_MONOMER

253. MNXR62742_i, EC 1.1.1.100
   H(+) + NADPH + a 3-oxo-docosapentaenoyl [acp] ⇌ NADP(+) + 3R-hydroxy-docosapentaenoyl [acp]  (intracellular)

254. MNXR64056_i, EC 1.1.1.100
   H(+) + a cis,cis-delta7,25-3-oxo-C44:2-[acp] + NADPH ⇌ a cis,cis-delta7,25-3-hydroxyC44:2-[acp] + NADP(+)  (intracellular)
   Genes: MetaCyc_GH0P_965_MONOMER or MetaCyc_GH0P_1035_MONOMER

255. MNXR64017_i, EC 1.1.1.100
   H(+) + a cis,cis-delta15,33-3-oxo-C52:2-[acp] + NADPH ⇌ a cis,cis-delta15,33-3-hydroxy C52:2-[acp] + NADP(+)  (intracellular)
   Genes: MetaCyc_GH0P_965_MONOMER or MetaCyc_GH0P_1035_MONOMER

256. MNXR64024_i, EC 1.1.1.100
   H(+) + a cis,cis-delta5,23-3-oxo-C42:2-[acp] + NADPH ⇌ a cis,cis-delta5,23-3-hydroxyC42:2-[acp] + NADP(+)  (intracellular)
   Genes: MetaCyc_GH0P_965_MONOMER or MetaCyc_GH0P_1035_MONOMER

257. MNXR64091_i, EC 1.1.1.100
   H(+) + a cis,cis-delta19,31-3-oxo-C50:2-[acp] + NADPH ⇌ a cis,cis-delta19,31-3-hydroxyC50:2-[acp] + NADP(+)  (intracellular)
   Genes: MetaCyc_GH0P_965_MONOMER or MetaCyc_GH0P_1035_MONOMER

258. MNXR21510_i, EC 1.1.1.100
   H(+) + a 3-oxo-pimelyl-[acp] methyl ester + NADPH ⇌ a 3R-hydroxypimelyl-[acp] methyl ester + NADP(+)  (intracellular)

259. MNXR21511_i, EC 4.2.1.59
   a 3R-hydroxypimelyl-[acp] methyl ester ⇌ an enoylpimelyl-[acp] methyl ester + H2O  (intracellular)

260. MNXR64040_i, EC 1.1.1.100
   H(+) + a cis,cis-delta7,19-3-oxo-C38:2-[acp] + NADPH ⇌ a cis,cis-delta7,19-3-hydroxyC38:2-[acp] + NADP(+)  (intracellular)
   Genes: MetaCyc_GH0P_965_MONOMER or MetaCyc_GH0P_1035_MONOMER

261. MNXR64074_i, EC 1.1.1.100
   H(+) + a cis,cis-delta21,39-3-oxo-C58:2-[acp] + NADPH ⇌ a cis,cis-delta21,39-3-hydroxyC58:2-[acp] + NADP(+)  (intracellular)
   Genes: MetaCyc_GH0P_965_MONOMER or MetaCyc_GH0P_1035_MONOMER

262. MNXR64085_i, EC 1.1.1.100
   H(+) + a cis,cis-delta11,29-3-oxo-C48:2-[acp] + NADPH ⇌ a cis,cis-delta11,29-3-hydroxy C48:2-[acp] + NADP(+)  (intracellular)
   Genes: MetaCyc_GH0P_965_MONOMER or MetaCyc_GH0P_1035_MONOMER

263. MNXR20965_i, EC 1.1.1.100
   H(+) + a 3-oxo-cis-Δ7-tetradecenoyl-[acp] + NADPH ⇌ a 3R-hydroxy cis Δ7-tetradecenoyl-[acp] + NADP(+)  (intracellular)
   Genes: MetaCyc_GH0P_965_MONOMER or MetaCyc_GH0P_1035_MONOMER

264. MNXR20966_i, EC 4.2.1.59
   a 3R-hydroxy cis Δ7-tetradecenoyl-[acp] ⇌ a trans-Δ3-cis-Δ7-tetradecenoyl-[acp] + H2O  (intracellular)

265. MNXR23892_i, EC 1.1.1.100
   H(+) + a 3-oxo-cis-vaccenoyl-[acp] + NADPH ⇌ a (R)-3-hydroxy-cis-vaccenoyl-[acp] + NADP(+)  (intracellular)

266. MNXR23893_i, EC 4.2.1.59
   a (R)-3-hydroxy-cis-vaccenoyl-[acp] ⇌ a cis-vaccen-2-enoyl-[acp] + H2O  (intracellular)

267. MNXR64031_i, EC 1.1.1.100
   H(+) + a cis,cis-delta13,25-3-oxo-C44:2-[acp] + NADPH ⇌ a cis,cis-delta13,25-3-hydroxyC44:2-[acp] + NADP(+)  (intracellular)
   Genes: MetaCyc_GH0P_965_MONOMER or MetaCyc_GH0P_1035_MONOMER

268. MNXR64043_i, EC 1.1.1.100
   H(+) + a cis-delta21-3-oxo-C40:1-[acp] + NADPH ⇌ a cis-delta21-3-hydroxyC40:1-[acp] + NADP(+)  (intracellular)

269. MNXR23882_i, EC 1.1.1.100
   H(+) + NADPH + a 3-oxo-palmitoyl-[acp] ⇌ an (R)-3-hydroxypalmitoyl-[acp] + NADP(+)  (intracellular)

270. MNXR20008_i, EC 4.2.1.59
   H2O + a trans hexadecenoyl-[acp] ⇌ an (R)-3-hydroxypalmitoyl-[acp]  (intracellular)

271. MNXR64021_i, EC 1.1.1.100
   H(+) + a cis-delta11-3-oxo-C30:1-[acp] + NADPH ⇌ a cis-delta11-3-hydroxyC30:1-[acp] + NADP(+)  (intracellular)

272. MNXR64035_i, EC 1.1.1.100
   H(+) + a cis-delta9-3-oxo-C28:1-[acp] + NADPH ⇌ a cis-delta9-3-hydroxyC28:1-[acp] + NADP(+)  (intracellular)

273. MNXR64079_i, EC 1.1.1.100
   H(+) + a cis,cis-delta17,29-3-oxo-C48:2-[acp] + NADPH ⇌ a cis,cis-delta17,29-3-hydroxyC48:2-[acp] + NADP(+)  (intracellular)
   Genes: MetaCyc_GH0P_965_MONOMER or MetaCyc_GH0P_1035_MONOMER

274. MNXR22342_i, EC 1.1.1.145
   H(+) + NADPH + 3-[(3aS,4S,7aS)-7a-methyl-1,5-dioxo-octahydro-1H-inden-4-yl]propanoyl-CoA ⇌ 5-hydroxy-3-[(3aS,4S,5R,7aS)-7a-methyl-1,5-dioxo-octahydro-1H-inden-4-yl]propanoyl-CoA + NADP(+)  (intracellular)

275. MNXR62680_i, EC 1.3.99.-
   AH2 + (2E)-3-[(3aS,4S,5R,7aS)-5-hydroxy-7a-methyl-1-oxo-octahydro-1H-inden-4-yl]prop-2-enoyl-CoA ⇌ 5-hydroxy-3-[(3aS,4S,5R,7aS)-7a-methyl-1,5-dioxo-octahydro-1H-inden-4-yl]propanoyl-CoA + an oxidized electron acceptor  (intracellular)

276. succinate:acceptor oxidoreductase (MNXR56677_i), EC 1.3.99.1
   AH2 + fumarate(2-) ⇌ succinate(2-) + an oxidized electron acceptor  (intracellular)
   Genes: SPSINT_0848 or SPSINT_0849 or SPSINT_0850 or MetaCyc_GH0P_872_MONOMER or MetaCyc_GH0P_873_MONOMER or MetaCyc_GH0P_874_MONOMER

277. MNXR62000_i
   pyruvate + AH2 ⇌ (S)-lactate + an oxidized electron acceptor  (intracellular)

278. NADH:acceptor oxidoreductase (MNXR56309_i), EC 1.6.99.3, 1.6.99.5
   H(+) + NADH(2-) + an oxidized electron acceptor ⇌ AH2 + NAD(+)  (intracellular)
   Genes: MetaCyc_GH0P_643_MONOMER or MetaCyc_GH0P_646_MONOMER